C_beijerinckii_13821 (DriesClose/Validation-PaRMMoSaHN): L-lysine degradation V
Organism: an organism or community that the file does not name
5 reactions and 6 genes.

- L-Lysine <-> D-Lysine in the cytosol. lysine racemase (EC 5.1.1.10, 5.1.1.5), encoded by EGBHEG_10845.
- PPi + alpha-Aminoadipoyl-C6-AMP -> ATP + L-2-Aminoadipate in the cytosol. L-2-Aminoadipate-6-semialdehyde:NAD(P)+ 6-oxidoreductase (EC 1.2.1.31), encoded by EGBHEG_04120 or EGBHEG_26450.
- 2-Oxoglutarate + L-2-Aminoadipate <-> L-Glutamate + 2-Oxoadipate in the cytosol. L-2-Aminoadipate:2-oxoglutarate aminotransferase (EC 2.6.1.39), encoded by EGBHEG_01645 or EGBHEG_10265 or EGBHEG_11245.
- H2O + NAD + 2-Aminoadipate 6-semialdehyde <-> 2 H+ + NADH + L-2-Aminoadipate in the cytosol. L-2-Aminoadipate-6-semialdehyde:NAD+ 6-oxidoreductase (EC 1.2.1.31), encoded by EGBHEG_04120 or EGBHEG_26450.
- H2O + NADP + 2-Aminoadipate 6-semialdehyde <-> 2 H+ + NADPH + L-2-Aminoadipate in the cytosol. L-2-Aminoadipate-6-semialdehyde:NADP+ 6-oxidoreductase (EC 1.2.1.31), encoded by EGBHEG_04120 or EGBHEG_26450.